crotonyl-CoA/ethylmalonyl-CoA/hydroxybutyryl-CoA cycle (engineered) in Stanieria cyanosphaera
Subsystem of Stanieria-Cyanosphaera (paromita98/RECONSTRUCTION-OF-GENOME-SCALE-METABOLIC-MODEL), a genome-scale metabolic model of Stanieria cyanosphaera. It holds 6 reactions and 1 gene.

1. acyl-CoA oxidase (octadecanoyl-CoA), peroxisomal (rxn09475_c0), EC 1.3.3.6
   H+ + O2 + strcoa -> H2O2 + (2E)-Octadecenoyl-CoA  (cytosol)

2. acyl-CoA oxidase (hexadecanoyl-CoA), peroxisomal (rxn09476_c0), EC 1.3.3.6
   O2 + Palmitoyl-CoA -> H2O2 + (2E)-Hexadecenoyl-CoA  (cytosol)

3. acyl-CoA oxidase (rxn09477_c0), EC 1.3.3.6
   O2 + Myristoyl-CoA -> H2O2 + (2E)-Tetradecenoyl-CoA  (cytosol)

4. acyl-CoA oxidase (dodecanoyl-CoA), peroxisomal (rxn09478_c0), EC 1.3.3.6
   O2 + Lauroyl-CoA -> H2O2 + (2E)-Dodecenoyl-CoA  (cytosol)

5. acyl-CoA oxidase (decanoyl-CoA), peroxisomal (rxn09479_c0), EC 1.3.3.6
   O2 + Decanoyl-CoA -> H2O2 + (2E)-Decenoyl-CoA  (cytosol)

6. succinate-semialdehyde:NADP+ oxidoreductase (CoA-acylating) (rxn16140_c0), EC 1.2.1.76
   H+ + NADPH + Succinyl-CoA <-> NADP + CoA + 4-Oxobutanoate  (cytosol)
   Genes: NC_019748_1_3754502_3757075